One subsystem of bin_219 (David-Lee86/min-com-choc), a genome-scale metabolic model of an organism or community that the file does not name: 3 reactions and 5 genes.

1. L-Tyrosine:2-oxoglutarate aminotransferase
   L-tyrosine + 2-oxoglutarate ⇌ 3-(4-hydroxyphenyl)pyruvate + L-glutamate  (cytosol)
   Genes: (bin_219_contig41_70627_71838_-) or (bin_219_contig41_71835_73055_-) or (bin_219_contig26_132058_133365_-)

2. Chorismate pyruvatemutase
   chorismate → prephenate  (cytosol)
   Genes: bin_219_contig10_7792_8127_+

3. Prephenate:NAD+ oxidoreductase(decarboxylating)
   prephenate + NAD+ → 3-(4-hydroxyphenyl)pyruvate + CO2 + NADH  (cytosol)
   Genes: bin_219_contig34_15832_16713_-

Subsystem: L-tyrosine biosynthesis I